One subsystem of Alcanivorax-pacificus (paromita98/RECONSTRUCTION-OF-GENOME-SCALE-METABOLIC-MODEL), a genome-scale metabolic model of Isoalcanivorax pacificus: 17 reactions and 2 genes.

1. ATP:2'-deoxy-5-hydroxymethylcytidine-5'-diphosphate phosphotransferase, EC 2.7.4.6
   ATP + 2'-Deoxy-5-hydroxymethylcytidine-5'-diphosphate ⇌ ADP + 2'-Deoxy-5-hydroxymethylcytidine-5'-triphosphate  (cytosol)
   Genes: NZ_CP004387_1_794327_794755
   KEGG R00139; MetaNetX MNXR106405

2. ATP:UDP phosphotransferase, EC 2.7.4.6
   ATP + UDP ⇌ ADP + UTP  (cytosol)
   Genes: NZ_CP004387_1_794327_794755
   KEGG R00156; MetaNetX MNXR101935

3. ATP:GDP phosphotransferase, EC 2.7.4.6
   ATP + GDP ⇌ ADP + GTP  (cytosol)
   Genes: NZ_CP004387_1_794327_794755
   KEGG R00330; MetaNetX MNXR96119

4. ATP:nucleoside-diphosphate phosphotransferase, EC 2.7.4.6
   ATP + NDP ⇌ ADP + NTP  (cytosol)
   Genes: NZ_CP004387_1_794327_794755
   KEGG R00331; MetaNetX MNXR106478

5. ATP:CDP phosphotransferase, EC 2.7.4.6
   ATP + CDP ⇌ ADP + CTP  (cytosol)
   Genes: NZ_CP004387_1_794327_794755
   KEGG R00570; MetaNetX MNXR101936

6. ATP:IDP phosphotransferase, EC 2.7.4.6
   ATP + IDP ⇌ ADP + ITP  (cytosol)
   Genes: NZ_CP004387_1_794327_794755
   KEGG R00722; MetaNetX MNXR101941

7. ATP:dTDP phosphotransferase, EC 2.7.4.6
   ATP + dTDP ⇌ ADP + TTP  (cytosol)
   Genes: NZ_CP004387_1_794327_794755
   KEGG R02093; MetaNetX MNXR101937

8. ATP:dIDP phosphotransferase, EC 2.7.4.6
   ATP + dIDP ⇌ ADP + dITP  (cytosol)
   Genes: NZ_CP004387_1_794327_794755
   KEGG R03530; MetaNetX MNXR101934

9. ATP:dADP phosphotransferase, EC 2.7.4.6
   ATP + dADP ⇌ ADP + dATP  (cytosol)
   Genes: NZ_CP004387_1_794327_794755
   KEGG R01137; MetaNetX MNXR101940

10. ATP:dGDP phosphotransferase, EC 2.7.4.6
   ATP + dGDP ⇌ ADP + dGTP  (cytosol)
   Genes: NZ_CP004387_1_794327_794755
   KEGG R01857; MetaNetX MNXR96118

11. ATP:dCDP phosphotransferase, EC 2.7.4.6
   ATP + dCDP ⇌ ADP + dCTP  (cytosol)
   Genes: NZ_CP004387_1_794327_794755
   KEGG R02326; MetaNetX MNXR101939

12. ATP:dUDP phosphotransferase, EC 2.7.4.6
   ATP + dUDP ⇌ ADP + dUTP  (cytosol)
   Genes: NZ_CP004387_1_794327_794755
   KEGG R02331; MetaNetX MNXR101938

13. 2'-Deoxyadenosine 5'-diphosphate:oxidized-thioredoxin 2'-oxidoreductase, EC 1.17.4.1
   ADP + trdrd → H2O + dADP + trdox  (cytosol)
   Genes: NZ_CP004387_1_1320852_1318054
   KEGG R02017; MetaNetX MNXR104060

14. 2'-Deoxyribonucleoside diphosphate:oxidized-thioredoxin 2'-oxidoreductase, EC 1.17.4.1
   H2O + trdox + 2'-Deoxyribonucleoside diphosphate ⇌ trdrd + Ribonucleoside diphosphate  (cytosol)
   Genes: NZ_CP004387_1_1320852_1318054
   KEGG R04294; MetaNetX MNXR108790

15. 2'-Deoxyguanosine 5'-diphosphate:oxidized-thioredoxin 2'-oxidoreductase, EC 1.17.4.1
   GDP + trdrd → H2O + dGDP + trdox  (cytosol)
   Genes: NZ_CP004387_1_1320852_1318054
   KEGG R02019; MetaNetX MNXR104062

16. 2'-Deoxyuridine 5'-diphosphate:oxidized-thioredoxin 2'-oxidoreductase, EC 1.17.4.1
   UDP + trdrd → H2O + dUDP + trdox  (cytosol)
   Genes: NZ_CP004387_1_1320852_1318054
   KEGG R02018; MetaNetX MNXR104066

17. 2'-Deoxycytidine diphosphate:oxidized-thioredoxin 2'-oxidoreductase, EC 1.17.4.1
   CDP + trdrd → H2O + dCDP + trdox  (cytosol)
   Genes: NZ_CP004387_1_1320852_1318054
   KEGG R02024; MetaNetX MNXR104064

Genes: NZ_CP004387_1_794327_794755, NZ_CP004387_1_1320852_1318054

Subsystem: adenosine deoxyribonucleotides de novo biosynthesis